One subsystem of Path2Models BMID000000142328, a genome-scale metabolic model of Neisseria meningitidis serogroup B (strain alpha710): 7 reactions and 7 genes.
The model assigns no subsystems; reactions are grouped by the KEGG pathway of their KEGG reaction, so a group may be only a fragment of its pathway. Arrows are two-way because the pipeline did not curate directions.

reaction | equation | compartment | EC | gene rule | PMID
alpha-D-Glucose 6-phosphate ketol-isomerase | beta-D-fructofuranose 6-phosphate(2-) <-> alpha-D-glucose 6-phosphate(2-) | intracellular | 5.3.1.9 | NMBB_0372 or NMBB_1539 | -
alpha-D-Glucose 1-phosphate 1,6-phosphomutase | alpha-D-glucose 6-phosphate(2-) <-> alpha-D-glucose 1-phosphate(2-) | intracellular | 5.4.2.10, 5.4.2.2, 5.4.2.5, 5.4.2.6, 5.4.2.8 | NMBB_0894 | -
UTP:alpha-D-glucose-1-phosphate uridylyltransferase | H(+) + diphosphate(3-) + UDP-D-glucose(2-) <-> H(+) + UTP (3-) + alpha-D-glucose 1-phosphate(2-) | intracellular | 2.7.7.9 | NMBB_0713 | -
ATP:alpha-D-glucose 6-phosphotransferase | H(+) + alpha-D-glucose 6-phosphate(2-) + ADP <-> ATP + alpha-D-glucose | intracellular | 2.7.1.1, 2.7.1.2 | NMBB_1542 | -
alpha-D-Glucose 6-phosphate phosphohydrolase | H2O + alpha-D-glucose 6-phosphate(2-) <-> phosphate + alpha-D-glucose | intracellular | 3.1.3.9 | NMBB_1542 | -
Maltose:phosphate 1-beta-D-glucosyltransferase | maltose + phosphate <-> D-glucopyranose + beta-D-glucose 1-phosphate(2-) | intracellular | 2.4.1.8 | NMBB_0429 | -
beta-D-Glucose 1-phosphate 1,6-phosphomutase | beta-D-glucose 1-phosphate(2-) <-> beta-D-glucose 6-phosphate(2-) | intracellular | 5.4.2.6 | NMBB_0430 | -

Genes: NMBB_0372, NMBB_1539, NMBB_0894, NMBB_1542, NMBB_0713, NMBB_0430, NMBB_0429

Subsystem: Starch and sucrose metabolism